One subsystem of AGORA2 Lachnoclostridium nov ERR1022434, a genome-scale metabolic model of Lachnoclostridium nov ERR1022434, version 2.01: 25 reactions and 30 genes.
Reactions are grouped by the subsystem they have in other AGORA2 strains.

1. alcohol dehydrogenase (ethanol), EC 1.1.1.1, 1.1.1.71
   Ethanol + Nicotinamide adenine dinucleotide ⇌ Acetaldehyde + proton + Nicotinamide adenine dinucleotide - reduced  (cytoplasm)
   Genes: ERR1022434.contigs.RAST.CDS.2104 or ERR1022434.contigs.RAST.CDS.2751 or ERR1022434.contigs.RAST.CDS.2403

2. Aldehyde Dehydrogenase (Acetaldehyde, NAD), EC 1.2.1.3, 1.2.1.5
   Acetaldehyde + Water + Nicotinamide adenine dinucleotide → Acetate + 2 proton + Nicotinamide adenine dinucleotide - reduced  (cytoplasm)
   Genes: ERR1022434.contigs.RAST.CDS.1728

3. Enolase, EC 4.2.1.11
   D-Glycerate 2-phosphate ⇌ Water + Phosphoenolpyruvate  (cytoplasm)
   Genes: ERR1022434.contigs.RAST.CDS.1698 or ERR1022434.contigs.RAST.CDS.243 or ERR1022434.contigs.RAST.CDS.1697

4. Pyruvate Kinase, EC 2.7.1.40
   ADP + proton + Phosphoenolpyruvate → ATP + Pyruvate  (cytoplasm)
   Genes: ERR1022434.contigs.RAST.CDS.3038

5. Pyruvate,phosphate dikinase., EC 2.7.9.1
   ATP + hydrogenphosphate + Pyruvate → AMP + proton + Phosphoenolpyruvate + Diphosphate  (cytoplasm)
   Genes: ERR1022434.contigs.RAST.CDS.2069

6. fructose-1-phosphate kinase, EC 2.7.1.56
   ATP + D-Fructose 1-phosphate → ADP + D-Fructose 1,6-bisphosphate + proton  (cytoplasm)
   Genes: (ERR1022434.contigs.RAST.CDS.1398 or ERR1022434.contigs.RAST.CDS.1388) and unknown gene

7. Fructose-Bisphosphate Aldolase, EC 4.1.2.13
   D-Fructose 1,6-bisphosphate ⇌ Dihydroxyacetone phosphate + Glyceraldehyde 3-phosphate  (cytoplasm)
   Genes: ERR1022434.contigs.RAST.CDS.2610

8. Triose-Phosphate Isomerase, EC 5.3.1.1
   Dihydroxyacetone phosphate ⇌ Glyceraldehyde 3-phosphate  (cytoplasm)
   Genes: ERR1022434.contigs.RAST.CDS.3047

9. Glyceraldehyde-3-Phosphate Dehydrogenase, EC 1.2.1.12, 1.2.1.59
   Glyceraldehyde 3-phosphate + Nicotinamide adenine dinucleotide + hydrogenphosphate ⇌ 3-Phospho-D-glyceroyl phosphate + proton + Nicotinamide adenine dinucleotide - reduced  (cytoplasm)
   Genes: ERR1022434.contigs.RAST.CDS.3049

10. Acylphosphatase, EC 3.6.1.7
   3-Phospho-D-glyceroyl phosphate + Water → 3-Phospho-D-glycerate + proton + hydrogenphosphate  (cytoplasm)
   Genes: ERR1022434.contigs.RAST.CDS.2351

11. Phosphoglycerate Kinase, EC 2.7.2.3
   3-Phospho-D-glycerate + ATP ⇌ 3-Phospho-D-glyceroyl phosphate + ADP  (cytoplasm)
   Genes: ERR1022434.contigs.RAST.CDS.3048

12. Phosphoglycerate Mutase, EC 5.4.2.1, 5.4.2.11, 5.4.2.12
   D-Glycerate 2-phosphate ⇌ 3-Phospho-D-glycerate  (cytoplasm)
   Genes: ERR1022434.contigs.RAST.CDS.3046

13. Fructose-Bisphosphatase, EC 3.1.3.11
   D-Fructose 1,6-bisphosphate + Water → D-Fructose 6-phosphate + hydrogenphosphate  (cytoplasm)
   Genes: ERR1022434.contigs.RAST.CDS.3460

14. beta-D-Glucose 6-phosphate ketol-isomerase, EC 5.3.1.9
   beta-D-glucose 6-phosphate ⇌ D-Fructose 6-phosphate  (cytoplasm)
   Genes: ERR1022434.contigs.RAST.CDS.1103

15. Phosphofructokinase, EC 2.7.1.11
   ATP + D-Fructose 6-phosphate → ADP + D-Fructose 1,6-bisphosphate + proton  (cytoplasm)
   Genes: ERR1022434.contigs.RAST.CDS.868 or ERR1022434.contigs.RAST.CDS.1864 or ERR1022434.contigs.RAST.CDS.1147 or ERR1022434.contigs.RAST.CDS.278

16. Glucose-6-Phosphate Isomerase, EC 5.3.1.9
   D-Glucose 6-phosphate ⇌ D-Fructose 6-phosphate  (cytoplasm)
   Genes: ERR1022434.contigs.RAST.CDS.1103

17. aldose 1-epimerase (glucose), reversible, EC 5.1.3.3
   beta D-glucose ⇌ D-glucose  (cytoplasm)
   Genes: ERR1022434.contigs.RAST.CDS.2635

18. Hexokinase (D-Glucose:ATP), EC 2.7.1.1, 2.7.1.2
   ATP + D-glucose → ADP + D-Glucose 6-phosphate + proton  (cytoplasm)
   Genes: ERR1022434.contigs.RAST.CDS.3451

19. alpha-D-Glucose 6-phosphate ketol-isomerase, EC 5.3.1.9
   D-Glucose 6-phosphate ⇌ beta-D-glucose 6-phosphate  (cytoplasm)
   Genes: ERR1022434.contigs.RAST.CDS.1103

20. Phosphoglucomutase, EC 5.4.2.2, 5.4.2.5, 5.4.2.8
   D-Glucose 1-phosphate ⇌ D-Glucose 6-phosphate  (cytoplasm)

21. glucose-1-phosphate adenylyltransferase, EC 2.7.7.27
   ATP + D-Glucose 1-phosphate + proton → ADP alpha-D-glucoside(2-) + Diphosphate  (cytoplasm)
   Genes: (ERR1022434.contigs.RAST.CDS.456 or ERR1022434.contigs.RAST.CDS.134 or ERR1022434.contigs.RAST.CDS.135) and ERR1022434.contigs.RAST.CDS.455

22. ATPD-glucose 6-phosphotransferase, EC 2.7.1.1
   ATP + beta D-glucose → ADP + beta-D-glucose 6-phosphate + proton  (cytoplasm)
   Genes: ERR1022434.contigs.RAST.CDS.3451

23. pyruvate dehydrogenase (dihydrolipoamide dehydrogenase), EC 1.8.1.4
   dihydrolipoamide + Nicotinamide adenine dinucleotide → proton + lipoamide + Nicotinamide adenine dinucleotide - reduced  (cytoplasm)
   Genes: ERR1022434.contigs.RAST.CDS.2704

24. Phosphofructokinase, EC 2.7.1.11
   ATP + D-Tagatose 6-phosphate → ADP + proton + D-Tagatose 1,6-biphosphate  (cytoplasm)
   Genes: (unknown gene and (ERR1022434.contigs.RAST.CDS.1388 or ERR1022434.contigs.RAST.CDS.1398)) or ERR1022434.contigs.RAST.CDS.1864 or ERR1022434.contigs.RAST.CDS.868 or ERR1022434.contigs.RAST.CDS.278 or ERR1022434.contigs.RAST.CDS.1147

25. D-Glyceraldehyde:NAD+ Oxidoreductase Ec:1.2.1.3
   D-Glyceraldehyde + Water + Nicotinamide adenine dinucleotide ⇌ D-glycerate + 2 proton + Nicotinamide adenine dinucleotide - reduced  (cytoplasm)
   Genes: ERR1022434.contigs.RAST.CDS.1728

Genes: ERR1022434.contigs.RAST.CDS.2351, ERR1022434.contigs.RAST.CDS.2104, ERR1022434.contigs.RAST.CDS.2751, ERR1022434.contigs.RAST.CDS.2403, ERR1022434.contigs.RAST.CDS.1728, ERR1022434.contigs.RAST.CDS.1698, ERR1022434.contigs.RAST.CDS.243, ERR1022434.contigs.RAST.CDS.1697, ERR1022434.contigs.RAST.CDS.2610, ERR1022434.contigs.RAST.CDS.3460, ERR1022434.contigs.RAST.CDS.1398, ERR1022434.contigs.RAST.CDS.1388, ERR1022434.contigs.RAST.CDS.1103, ERR1022434.contigs.RAST.CDS.2635, ERR1022434.contigs.RAST.CDS.3049, ERR1022434.contigs.RAST.CDS.456, ERR1022434.contigs.RAST.CDS.134, ERR1022434.contigs.RAST.CDS.135, ERR1022434.contigs.RAST.CDS.455, ERR1022434.contigs.RAST.CDS.3451, ERR1022434.contigs.RAST.CDS.2704, ERR1022434.contigs.RAST.CDS.868, ERR1022434.contigs.RAST.CDS.1864, ERR1022434.contigs.RAST.CDS.1147, ERR1022434.contigs.RAST.CDS.278, ERR1022434.contigs.RAST.CDS.3048, ERR1022434.contigs.RAST.CDS.3046, ERR1022434.contigs.RAST.CDS.2069, ERR1022434.contigs.RAST.CDS.3038, ERR1022434.contigs.RAST.CDS.3047

Subsystem: Glycolysis/gluconeogenesis